A KEGG organism pathway
Organism: Burkholderia sp. MS389 (Prokaryotes > Bacteria > Betaproteobacteria > Burkholderia)
Projected from a reference pathway through KEGG orthologs, so not all of it need apply to this organism.
Only part of this genome's gene assignments is listed here.

[Genes]
- petA (GJG85_02145): (GenBank) ubiquinol-cytochrome c reductase iron-sulfur subunit [K00411; EC 7.1.1.8]
- speC (GJG85_16890): (GenBank) ornithine decarboxylase [K01581; EC 4.1.1.17]

The pathway described above: Efferocytosis - Burkholderia sp. MS389
KEGG pathway burm04148
Class: Cellular Processes > Transport and catabolism
